Fluorobenzoate degradation in Salmonella enterica subsp. enterica serovar Typhi str. Ty2
Subsystem of Path2Models BMID000000140268, a genome-scale metabolic model of Salmonella enterica subsp. enterica serovar Typhi str. Ty2. It holds 2 reactions and 1 gene.
The model assigns no subsystems; reactions are grouped by the KEGG pathway of their KEGG reaction, so a group may be only a fragment of its pathway. Arrows are two-way because the pipeline did not curate directions.

reaction | equation | compartment | EC | gene rule | PMID
4-fluoromuconolactone lactonohydrolase | H2O + 4-Fluoromuconolactone <=> 2 H(+) + maleylacetate + fluoride | intracellular | 3.1.1.45 | t3330 | -
5-fluoromuconolactone lactonohydrolase | H2O + 5-Fluoromuconolactone <=> 2 H(+) + maleylacetate + fluoride | intracellular | 3.1.1.45 | t3330 | -